One subsystem of 1124 (emmaatlls/git_repository_emma), a genome-scale metabolic model of an organism or community that the file does not name: 21 reactions and 21 genes.
The model file names no subsystems; reactions are grouped by the subsystem or pathway that their identifiers have in BiGG, VMH, KEGG or MetaCyc, so a group may be only a fragment of its pathway.

- H2O + Indole 3 acetaldehyde + Nicotinamide adenine dinucleotide phosphate → 2 H+ + Indole 3 acetate + Nicotinamide adenine dinucleotide phosphate - reduced in the cytosol. Aldehyde dehydrogenase  indole 3 acetaldehyde  NADP (EC 1.2.1.5), encoded by NDLJNA_04639. MetaNetX MNXR95746.
- D-Erythrose 4-phosphate + H2O + Phosphoenolpyruvate → 2-Dehydro-3-deoxy-D-arabino-heptonate 7-phosphate + Phosphate in the cytosol. 3-deoxy-D-arabino-heptulosonate 7-phosphate synthetase (EC 2.5.1.54), encoded by NDLJNA_02705. Rhea 14717, 14718; KEGG R01826; MetaNetX MNXR97218.
- 2-Dehydro-3-deoxy-D-arabino-heptonate 7-phosphate → 3-Dehydroquinate + Phosphate in the cytosol. 3-dehydroquinate synthase (EC 4.2.3.4), encoded by NDLJNA_03229 or NDLJNA_04498. Rhea 21968, 21969; KEGG R03083; MetaNetX MNXR97447.
- 3-Dehydroquinate → 3-Dehydroshikimate + H2O in the cytosol. 3-dehydroquinate dehydratase, irreversible (EC 4.2.1.10), encoded by NDLJNA_00279 or NDLJNA_03150. Rhea 21096, 21097; KEGG R03084; MetaNetX MNXR97449.
- 3-Dehydroshikimate + H+ + Nicotinamide adenine dinucleotide phosphate - reduced ⇌ Nicotinamide adenine dinucleotide phosphate + Shikimate in the cytosol. Shikimate dehydrogenase (EC 1.1.1.25, 1.1.1.282), encoded by NDLJNA_00582. Rhea 17737, 17738; KEGG R02413; MetaNetX MNXR104378.
- ATP + Shikimate → ADP + H+ + Shikimate 5-phosphate in the cytosol. Shikimate kinase (EC 2.7.1.71), encoded by NDLJNA_03229. Rhea 13121, 13122; KEGG R02412; MetaNetX MNXR104379.
- Phosphoenolpyruvate + Shikimate 5-phosphate ⇌ 5-O-(1-Carboxyvinyl)-3-phosphoshikimate + Phosphate in the cytosol. 3-phosphoshikimate 1-carboxyvinyltransferase (EC 2.5.1.19), encoded by NDLJNA_02711. Rhea 21256, 21257; KEGG R03460; MetaNetX MNXR103226.
- 5-O-(1-Carboxyvinyl)-3-phosphoshikimate → Chorismate + Phosphate in the cytosol. Chorismate synthase (EC 4.2.3.5), encoded by NDLJNA_03810. Rhea 21020, 21021; KEGG R01714; MetaNetX MNXR96709.
- Chorismate + L-Glutamine → Anthranilate + L-Glutamate + H+ + Pyruvate in the cytosol. Anthranilate synthase (EC 4.1.3.27), encoded by NDLJNA_03474 or NDLJNA_03476 or NDLJNA_03478 or (NDLJNA_03476 and NDLJNA_03478). Rhea 21732, 21733; KEGG R00986; MetaNetX MNXR95843.
- Anthranilate + 5-Phospho-alpha-D-ribose 1-diphosphate → Diphosphate + N-(5-Phospho-D-ribosyl)anthranilate in the cytosol. Anthranilate phosphoribosyltransferase (EC 2.4.2.18), encoded by NDLJNA_03474 or NDLJNA_03478. Rhea 11768, 11769; KEGG R01073; MetaNetX MNXR95842.
- N-(5-Phospho-D-ribosyl)anthranilate → 1-(2-Carboxyphenylamino)-1-deoxy-D-ribulose 5-phosphate in the cytosol. Phosphoribosylanthranilate isomerase (irreversible) (EC 5.3.1.24), encoded by NDLJNA_03472. Rhea 21540, 21541; KEGG R03509; MetaNetX MNXR103156.
- 1-(2-Carboxyphenylamino)-1-deoxy-D-ribulose 5-phosphate + H+ → C'-(3-Indolyl)-glycerol 3-phosphate + CO2 + H2O in the cytosol. Indole-3-glycerol-phosphate synthase (EC 4.1.1.48), encoded by NDLJNA_03472 or NDLJNA_03473. Rhea 23476, 23477; KEGG R03508; MetaNetX MNXR100814.
- C'-(3-Indolyl)-glycerol 3-phosphate + L-Serine → Glyceraldehyde 3-phosphate + H2O + L-Tryptophan in the cytosol. Tryptophan synthase (indoleglycerol phosphate) (EC 4.2.1.20), encoded by NDLJNA_03468 or NDLJNA_03471 or (NDLJNA_03468 and NDLJNA_03471). Rhea 10532, 10533; KEGG R02722; MetaNetX MNXR104343.
- C'-(3-Indolyl)-glycerol 3-phosphate → Glyceraldehyde 3-phosphate + Indole in the cytosol. Tryptophan synthase (indoleglycerol phosphate) (EC 4.1.2.8, 4.2.1.20), encoded by NDLJNA_03468 or NDLJNA_03471. Rhea 14081, 14082; KEGG R02340; MetaNetX MNXR99889.
- Indole + L-Serine → H2O + L-Tryptophan in the cytosol. Tryptophan synthase (indole) (EC 4.2.1.122, 4.2.1.20), encoded by NDLJNA_03471. Rhea 26434, 26435; KEGG R00674; MetaNetX MNXR104946.
- 2-Oxoglutarate + L-Phenylalanine ⇌ L-Glutamate + Phenylpyruvate in the cytosol. Phenylalanine transaminase (EC 2.6.1.1, 2.6.1.5, 2.6.1.57, 2.6.1.9), encoded by NDLJNA_00932 or NDLJNA_01521 or NDLJNA_03279. Rhea 25152, 25153; KEGG R00694; MetaNetX MNXR126234.
- 2-Oxoglutarate + L-Tyrosine ⇌ 3-(4-Hydroxyphenyl)pyruvate + L-Glutamate in the cytosol. Tyrosine transaminase (EC 2.6.1.1, 2.6.1.5, 2.6.1.57, 2.6.1.9), encoded by NDLJNA_00932 or NDLJNA_01521 or NDLJNA_03279. Rhea 15093, 15094; KEGG R00734; MetaNetX MNXR105000.
- 3-(4-Hydroxyphenyl)pyruvate + L-Glutamate → 2-Oxoglutarate + L-Tyrosine in the cytosol. Tyrosine transaminase  irreversible (EC 2.6.1.1, 2.6.1.5, 2.6.1.57, 2.6.1.9), encoded by NDLJNA_01521. Rhea 15093, 15094; KEGG R00734; MetaNetX MNXR105000.
- Chorismate → Prephenate in the cytosol. Chorismate mutase (EC 5.4.99.5), encoded by NDLJNA_02702 or NDLJNA_02705. Rhea 13897, 13898; KEGG R01715; MetaNetX MNXR96708.
- Nicotinamide adenine dinucleotide + Prephenate → 3-(4-Hydroxyphenyl)pyruvate + CO2 + Nicotinamide adenine dinucleotide - reduced in the cytosol. Prephenate dehydrogenase (EC 1.3.1.12), encoded by NDLJNA_02704. Rhea 13869, 13870; KEGG R01728; MetaNetX MNXR103121.
- H+ + Prephenate → CO2 + H2O + Phenylpyruvate in the cytosol. Prephenate dehydratase (EC 4.2.1.51, 4.2.1.91), encoded by NDLJNA_02702. Rhea 21648, 21649; KEGG R01373; MetaNetX MNXR126086.

Genes: NDLJNA_04639, NDLJNA_03474, NDLJNA_03478, NDLJNA_03476, NDLJNA_02702, NDLJNA_02705, NDLJNA_03810, NDLJNA_03229, NDLJNA_04498, NDLJNA_00279, NDLJNA_03150, NDLJNA_03472, NDLJNA_03473, NDLJNA_00932, NDLJNA_01521, NDLJNA_03279, NDLJNA_02704, NDLJNA_02711, NDLJNA_00582, NDLJNA_03468, NDLJNA_03471

Subsystem: Tyrosine, Tryptophan, and Phenylalanine Metabolism